Cysteine and methionine metabolism in an organism or community that the file does not name
Subsystem of paerophilum (SophiaSantos/DesignOptimizationMicrobialCommunities), a genome-scale metabolic model of an organism or community that the file does not name. It holds 15 reactions.
The model file names no subsystems; reactions are grouped by the subsystem or pathway that their identifiers have in BiGG, VMH, KEGG or MetaCyc, so a group may be only a fragment of its pathway.

reaction | equation | compartment | EC | gene rule | PMID
Ammonia + 2-Oxobutanoate + Methanethiol <=> H2O + L-Methionine | 2-Oxobutanoate + Methanethiol + Ammonia <-> L-Methionine + H2O | cytoplasmic | - | - | -
ATP + H2O + L-Methionine => Orthophosphate + Diphosphate + S-Adenosyl-L-methionine | L-Methionine + ATP + H2O -> Diphosphate + S-Adenosyl-L-methionine + Orthophosphate | cytoplasmic | - | - | -
S-Adenosyl-L-methionine + H+ => CO2 + S-Adenosylmethioninamine | S-Adenosyl-L-methionine + H+ -> CO2 + S-Adenosylmethioninamine | cytoplasmic | - | - | -
Putrescine + S-Adenosylmethioninamine => Spermidine + H+ + 5'-Methylthioadenosine | Putrescine + S-Adenosylmethioninamine -> Spermidine + 5'-Methylthioadenosine + H+ | cytoplasmic | - | - | -
5'-Methylthioadenosine + Orthophosphate <=> Adenine + S-Methyl-5-thio-D-ribose 1-phosphate | Orthophosphate + 5'-Methylthioadenosine <-> S-Methyl-5-thio-D-ribose 1-phosphate + Adenine | cytoplasmic | - | - | -
S-Methyl-5-thio-D-ribose 1-phosphate <=> S-Methyl-5-thio-D-ribulose 1-phosphate | S-Methyl-5-thio-D-ribose 1-phosphate <-> S-Methyl-5-thio-D-ribulose 1-phosphate | cytoplasmic | - | - | -
5-Methyltetrahydrofolate + L-Homocysteine <=> Tetrahydrofolate + L-Methionine | L-Homocysteine + 5-Methyltetrahydrofolate <-> L-Methionine + Tetrahydrofolate | cytoplasmic | - | - | -
S-Adenosyl-L-homocysteine + H2O => Adenosine + L-Homocysteine | H2O + S-Adenosyl-L-homocysteine -> Adenosine + L-Homocysteine | cytoplasmic | - | - | -
L-Cystathionine + H2O => L-Homocysteine + Ammonia + Pyruvate | L-Cystathionine + H2O -> Ammonia + L-Homocysteine + Pyruvate | cytoplasmic | - | - | -
L-Serine + Acetyl-CoA => O-Acetyl-L-serine + CoA | L-Serine + Acetyl-CoA -> O-Acetyl-L-serine + CoA | cytoplasmic | - | - | -
O-Acetyl-L-serine + Hydrogen sulfide => L-Cysteine + Acetate | O-Acetyl-L-serine + Hydrogen sulfide -> L-Cysteine + Acetate | cytoplasmic | - | - | -
L-Cysteine + H2O => Hydrogen sulfide + Pyruvate + Ammonia | L-Cysteine + H2O -> Ammonia + Pyruvate + Hydrogen sulfide | cytoplasmic | - | - | -
O-Phospho-L-serine + Hydrogen sulfide <=> L-Cysteine + Orthophosphate | O-Phospho-L-serine + Hydrogen sulfide <-> L-Cysteine + Orthophosphate | cytoplasmic | - | - | -
2-Oxoglutarate + L-Cysteine <=> L-Glutamate + Mercaptopyruvate | L-Cysteine + 2-Oxoglutarate <-> Mercaptopyruvate + L-Glutamate | cytoplasmic | - | - | -
L-Cysteine + 2-Oxoglutarate <=> Mercaptopyruvate + L-Glutamate | L-Cysteine + 2-Oxoglutarate <-> Mercaptopyruvate + L-Glutamate | cytoplasmic | - | - | -